A KEGG organism pathway
Organism: Mycolicibacterium neoaurum VKM Ac-1815D (Prokaryotes > Bacteria > Actinomycetota > Mycolicibacterium)
Projected from a reference pathway through KEGG orthologs, so not all of it need apply to this organism.

Genes:
  D174_21165: carnitine dehydratase [K01796; EC 5.1.99.4]
  D174_23400: carnitine dehydratase [K01796; EC 5.1.99.4]
  D174_18625: acyl-CoA oxidase [K00232; EC 1.3.3.6]
  D174_17905: long-chain fatty acid--CoA ligase [K01897; EC 6.2.1.3]
  D174_22050: AMP-binding protein [K01897; EC 6.2.1.3]
  D174_08780: NADH pyrophosphatase [K03426; EC 3.6.1.22]
  D174_18340: flavoprotein [K00803; EC 2.5.1.26]
  D174_07855: isocitrate dehydrogenase [K00031; EC 1.1.1.42]
  D174_09545: hydroxymethylglutaryl-CoA lyase [K01640; EC 4.1.3.4]
  D174_07520: catalase [K03781; EC 1.11.1.6]
  D174_07650: catalase [K03781; EC 1.11.1.6]
  D174_05030: superoxide dismutase [K04565; EC 1.15.1.1]
  D174_00590: superoxide dismutase [K04564; EC 1.15.1.1]
  D174_11165: superoxide dismutase [K04564; EC 1.15.1.1]

This pathway is Peroxisome - Mycolicibacterium neoaurum VKM Ac-1815D.
KEGG pathway mne04146
Class: Cellular Processes > Transport and catabolism

Peroxisomes are essential organelles that play a key role in redox signalling and lipid homeostasis. They contribute to many crucial metabolic processes such as fatty acid oxidation, biosynthesis of ether lipids and free radical detoxification. The biogenesis of peroxisomes starts with the early peroxins PEX3, PEX16 and PEX19 and proceeds via several steps. The import of membrane proteins into peroxisomes needs PEX19 for recognition, targeting and insertion via docking at PEX3. Matrix proteins in the cytosol are recognized by peroxisomal targeting signals (PTS) and transported to the docking complex at the peroxisomal membrane. Peroxisomes' deficiencies lead to severe and often fatal inherited peroxisomal disorders (PD). PDs are usually classified in two groups. The first group is disorders of peroxisome biogenesis which include Zellweger syndrome, and the second group is single peroxisomal enzyme deficiencies.
